Carbohydrates and related molecules in Brevundimonas subvibrioides ATCC 15264
Subsystem of EMBL GEMs Brevundimonas subvibrioides ATCC 15264, a genome-scale metabolic model of Brevundimonas subvibrioides ATCC 15264. It holds 8 reactions and 4 genes.
The model file names no subsystems; reactions are grouped by the subsystem or pathway that their identifiers have in BiGG, VMH, KEGG or MetaCyc, so a group may be only a fragment of its pathway.

1. Aldehyde dehydrogenase  propanal  NAD (ALDD3)
   H2O + NAD+ + Propanal -> 2 H+ + NADH + Propionate (n-C3:0)  (cytosol)
   Genes: WP_013269543.1

2. Aldehyde dehydrogenase  aminoacetaldehyde  NAD (ALDD31_1)
   H2O + NAD+ + Aminoacetaldehyde -> Glycine + H+ + NADH  (cytosol)
   Genes: WP_013269543.1

3. Aldehyde dehydrogenase  hexanal  NAD (ALDD6), EC 1.2.1.3, 1.2.1.36, 1.2.1.48
   H2O + NAD+ + Hexanal -> 2 H+ + Hexanoate (n-C6:0) + NADH  (cytosol)
   Genes: WP_013269543.1

4. Galactarate dehydratase (GALCTD_1), EC 4.2.1.42
   D Galactarate -> H2O + 5 Dehydro 4 deoxy D glucarate  (cytosol)
   Genes: WP_013270362.1

5. 5 dehydro 4 deoxyglucarate aldolase (GLCRAL_1), EC 4.1.2.20
   5 Dehydro 4 deoxy D glucarate -> Pyruvate + 2 Hydroxy 3 oxopropanoate  (cytosol)

6. 2 hydroxy 3 oxopropionate reductase  NAD (HOXPRx), EC 1.1.1, 1.1.1.60
   (R)-Glycerate + NAD+ <-> H+ + NADH + 2 Hydroxy 3 oxopropanoate  (cytosol)
   Genes: WP_013269284.1

7. Inositol catabolic reactions  lumped (INSCR)
   ATP + 2-Inosose -> ADP + Dihydroxyacetone phosphate + 2 H+ + Malonate semialdehyde  (cytosol)

8. Maltodextrin glucosidase  dextrin (MLTG6)
   2 H2O + Dextrin -> 2 D-Glucose  (cytosol)
   Genes: WP_013270313.1